One subsystem of KBase model GCF_000013125.1, a genome-scale metabolic model of Anaplasma phagocytophilum str. HZ: 5 reactions and 2 genes.
The model file names no subsystems; reactions are grouped by the subsystem or pathway that their identifiers have in BiGG, VMH, KEGG or MetaCyc, so a group may be only a fragment of its pathway.

1. L-Cysteine hydrogen-sulfide-lyase (deaminating; pyruvate-forming), EC 4.1.99.1, 4.4.1.1, 4.4.1.28
   NH3 + Pyruvate + H+ + H2S → H2O + L-Cysteine  (cytosol)
   KEGG R00782

2. Acetyl-CoA:L-homoserine O-acetyltransferase, EC 2.3.1.31
   Acetyl-CoA + L-Homoserine → CoA + O-Acetyl-L-homoserine  (cytosol)
   KEGG R01776

3. O-acetyl-L-homoserine:hydrogen sulfide S-(3-amino-3-carboxypropyl)transferase, EC 2.5.1.49, 4.2.99.10
   H2S + O-Acetyl-L-homoserine → Acetate + Homocysteine  (cytosol)
   KEGG R01287

4. 5-Methyltetrahydrofolate:L-homocysteine S-methyltransferase, EC 2.1.1.13
   Homocysteine + 5-Methyltetrahydrofolate → L-Methionine + Tetrahydrofolate  (cytosol)
   KEGG R00946

5. ATP:L-methionine S-adenosyltransferase, EC 2.5.1.6
   H2O + ATP + L-Methionine → Phosphate + PPi + S-Adenosyl-L-methionine + H+  (cytosol)
   Genes: APH_RS00040 and APH_RS00270
   KEGG R00177

Genes: APH_RS00040, APH_RS00270

Subsystem: Cysteine and methionine metabolism